Cardiolipin Biosynthesis CL(i-14:0/15:0/i-17:0/a-25:0) (PW318000)

Organism: Mus musculus
Category: Metabolic
Propagated by homology from PW234950

Summary
Cardiolipin (CL) is an important component of the inner mitochondrial membrane where it constitutes about 20% of the total lipid composition. It is essential for the optimal function of numerous enzymes that are involved in mitochondrial energy metabolism (Wikipedia). Cardiolipin biosynthesis occurs mainly in the mitochondria, but there also exists an alternative synthesis route for CDP-diacylglycerol that takes place in the endoplasmic reticulum. This second route may supplement this pathway. All membrane-localized enzymes are coloured dark green in the image. First, dihydroxyacetone phosphate (or glycerone phosphate) from glycolysis is used by the cytosolic enzyme glycerol-3-phosphate dehydrogenase [NAD(+)] to synthesize sn-glycerol 3-phosphate. Second, the mitochondrial outer membrane enzyme glycerol-3-phosphate acyltransferase esterifies an acyl-group to the sn-1 position of sn-glycerol 3-phosphate to form 1-acyl-sn-glycerol 3-phosphate (lysophosphatidic acid or LPA). Third, the enzyme 1-acyl-sn-glycerol-3-phosphate acyltransferase converts LPA into phosphatidic acid (PA or 1,2-diacyl-sn-glycerol 3-phosphate) by esterifying an acyl-group to the sn-2 position of the glycerol backbone. PA is then transferred to the inner mitochondrial membrane to continue cardiolipin synthesis. Fourth, magnesium-dependent phosphatidate cytidylyltransferase catalyzes the conversion of PA into CDP-diacylglycerol. Fifth, CDP-diacylglycerol--glycerol-3-phosphate 3-phosphatidyltransferase synthesizes phosphatidylglycerophosphate (PGP). Sixth, phosphatidylglycerophosphatase and protein-tyrosine phosphatase dephosphorylates PGP to form phosphatidylglycerol (PG). Last, cardiolipin synthase catalyzes the synthesis of cardiolipin by transferring a phosphatidyl group from a second CDP-diacylglycerol to PG. It requires a divalent metal cation cofactor.

Reactions among these elements
1. Dihydroxyacetone phosphate + NADH => Glycerol 3-phosphate + NAD; catalyst: Glycerol-3-phosphate dehydrogenase [NAD(+)], cytoplasmic (Gpd1)
2. Isotetradecanoyl-CoA + Glycerol 3-phosphate => Coenzyme A + LysoPA(i-14:0/0:0); catalyst: Glycerol-3-phosphate acyltransferase

Proteins
Glycerol-3-phosphate dehydrogenase [NAD(+)], cytoplasmic (Gpd1, P13707); Glycerol-3-phosphate dehydrogenase [NAD(+)], cytoplasmic (Gpd1, Q5DTS5); 1-Acyl-sn-glycerol-3-phosphate acyltransferase epsilon (Agpat5, Q9D1E8); 1-acyl-sn-glycerol-3-phosphate acyltransferase epsilon (Agpat5, Q8CGN6); Phosphatidate cytidylyltransferase 2 (Cds2, Q99L43); Phosphatidate cytidylyltransferase 2 (Cds2, Q6NSU1); CDP-diacylglycerol--glycerol-3-phosphate 3-phosphatidyltransferase, mitochondrial (Pgs1, Q8BHF7); CDP-diacylglycerol--glycerol-3-phosphate 3-phosphatidyltransferase, mitochondrial (Pgs1, Q8R4R7); Phosphatidylglycerophosphatase and protein-tyrosine phosphatase 1 (Ptpmt1, Q66GT5); Phosphatidylglycerophosphatase and protein-tyrosine phosphatase 1 (Ptpmt1, Q9D622); Glycerol-3-phosphate acyltransferase; Cardiolipin synthase

Genes in the diagram
Gpam, Crls1

Metabolites
CDP-DG(i-17:0/a-25:0); Coenzyme A; Cytidine monophosphate; Cytidine triphosphate; Dihydroxyacetone phosphate; Glycerol 3-phosphate; Hydrogen Ion; Isotetradecanoyl-CoA; LysoPA(i-14:0/0:0); NAD; NADH; Pentadecanoyl-CoA; PG(16:0/16:0); Phosphate; Pyrophosphate; Water